MUC-GLYCAN DEG in an organism or community that the file does not name
Subsystem of L_lactis_3A (DriesClose/Validation-PaRMMoSaHN), a genome-scale metabolic model of an organism or community that the file does not name. It holds 14 reactions and 1 gene.

- H2O + Lactose-6-phosphate → Phosphate + LACT in the cytosol. glycosyl hydrolase family 35 protein (EC 3.2.1.23), encoded by EABAIN_11015.
- H2O + LACT → D-Glucose + Galactose in the cytosol. Lactose galactohydrolase (EC 3.2.1.23), encoded by EABAIN_11015.
- H2O + LACT → Galactose + ALPHA-D-GLUCOSE in the cytosol. Lactose galactohydrolase (EC 3.2.1.23), encoded by EABAIN_11015.
- H2O + LacCer → beta D-Galactose + Glucocerebroside in the cytosol. beta-D-Galactosyl-1,4-beta-D-glucosylceramide galactohydrolase (EC 3.2.1.23), encoded by EABAIN_11015.
- H2O + 3-Ketolactose → beta-D-Glucose + 3-Keto-beta-D-galactose in the cytosol. 3-Ketolactose galactohydrolase (EC 3.2.1.23), encoded by EABAIN_11015.
- H2O + GA1 → Galactose + GA2 in the cytosol. Gal-beta1->3GalNAc-beta1->4Gal-beta1->4Glc-beta1->1'Cer galactohydrolase (EC 3.2.1.23), encoded by EABAIN_11015.
- H2O + GM1 ⇌ Galactose + GM2 in the cytosol. glycosyl hydrolase family 35 protein (EC 3.2.1.23), encoded by EABAIN_11015.
- H2O + LacCer → Galactose + Glucocerebroside in the cytosol. beta-D-Galactosyl-1,4-beta-D-glucosylceramide galactohydrolase (EC 3.2.1.23), encoded by EABAIN_11015.
- H2O + GM1 → Galactose + GM2 in the cytosol. D-Galactosyl-N-acetyl-D-galactosaminyl-(N-acetylneuraminyl)-D- galactosyl-D-glucosylceramide galactohydrolase (EC 3.2.1.23), encoded by EABAIN_11015.
- H2O + LacCer → Glucocerebroside + alpha-D-Galactose in the cytosol. R06099 (EC 3.2.1.23), encoded by EABAIN_11015.
- H2O + GM1 → beta D-Galactose + GM2 in the cytosol. D-Galactosyl-N-acetyl-D-galactosaminyl-(N-acetylneuraminyl)-D- galactosyl-D-glucosylceramide galactohydrolase (EC 3.2.1.23), encoded by EABAIN_11015.
- H2O + GM1 → GM2 + alpha-D-Galactose in the cytosol. D-Galactosyl-N-acetyl-D-galactosaminyl-(N-acetylneuraminyl)-D- galactosyl-D-glucosylceramide galactohydrolase (EC 3.2.1.23), encoded by EABAIN_11015.
- H2O + GA1 → beta D-Galactose + GA2 in the cytosol. Gal-beta1->3GalNAc-beta1->4Gal-beta1->4Glc-beta1->1'Cer galactohydrolase (EC 3.2.1.23), encoded by EABAIN_11015.
- H2O + GA1 → GA2 + alpha-D-Galactose in the cytosol. Gal-beta1->3GalNAc-beta1->4Gal-beta1->4Glc-beta1->1'Cer galactohydrolase (EC 3.2.1.23), encoded by EABAIN_11015.